BiGGr 562_46724: Citric Acid Cycle
Organism: Escherichia coli (genome 562.46724)
12 reactions and 21 genes.
The model file names no subsystems; reactions are grouped by the subsystem or pathway that their identifiers have in BiGG, VMH, KEGG or MetaCyc, so a group may be only a fragment of its pathway.

- 2-demethylmenaquinol-8 + fumarate(2-) => 2-demethylmenaquinone-8 + succinate(2-) in the cytosol. fumarate reductase (EC 1.3.99.1), encoded by DOCAPOMN_04904 and DOCAPOMN_04905 and DOCAPOMN_04903 and DOCAPOMN_04902.
- ATP(4-) + coenzyme A(4-) + succinate(2-) <=> ADP(3-) + hydrogenphosphate + succinyl-CoA(5-) in the cytosol. succinyl-CoA synthetase (ADP-forming) (EC 6.2.1.5), encoded by DOCAPOMN_03827 and DOCAPOMN_03828.
- fumarate(2-) + water <=> (S)-malate(2-) in the cytosol. fumarase (EC 4.2.1.2), encoded by DOCAPOMN_02476 or DOCAPOMN_04937 or DOCAPOMN_02477.
- (S)-malate(2-) + menaquinone-8 => menaquinol-8 + oxaloacetate(2-) in the cytosol. Malate dehydrogenase (menaquinone 8 as acceptor), encoded by DOCAPOMN_01618.
- fumarate(2-) + menaquinol-8 => menaquinone-8 + succinate(2-) in the cytosol. fumarate reductase, encoded by DOCAPOMN_04904 and DOCAPOMN_04905 and DOCAPOMN_04903 and DOCAPOMN_04902.
- acetyl-CoA(4-) + water + oxaloacetate(2-) => citrate(3-) + coenzyme A(4-) + hydron in the cytosol. citrate synthase (EC 2.3.3.1, 2.3.3.16, 2.3.3.3), encoded by DOCAPOMN_03836.
- citrate(3-) => acetate + oxaloacetate(2-) in the cytosol. Citrate lyase (EC 4.1.3.6), encoded by DOCAPOMN_03933 and DOCAPOMN_03930 and DOCAPOMN_03931 and DOCAPOMN_03932.
- 2-oxoglutarate(2-) + coenzyme A(4-) + NAD(1-) => carbon dioxide + NADH(2-) + succinyl-CoA(5-) in the cytosol. 2-Oxogluterate dehydrogenase (EC 1.2.1.52, 1.2.4.2, 1.8.1.4), encoded by DOCAPOMN_03829 and DOCAPOMN_04556 and DOCAPOMN_03830.
- (S)-malate(2-) + ubiquinone-8 => oxaloacetate(2-) + ubiquinol-8 in the cytosol. Malate dehydrogenase (ubiquinone 8 as acceptor), encoded by DOCAPOMN_01618.
- (S)-malate(2-) + dioxygen => hydrogen peroxide + oxaloacetate(2-) in the cytosol. malate oxidase (EC 1.1.5.4), no gene assigned.
- cis-aconitate(3-) + water <=> isocitrate(3-) in the cytosol. aconitase (half-reaction B, Isocitrate hydro-lyase) (EC 4.2.1.3), encoded by DOCAPOMN_04554 or DOCAPOMN_02887.
- isocitrate(3-) + NADP(3-) <=> 2-oxoglutarate(2-) + carbon dioxide + NADPH(4-) in the cytosol. isocitrate dehydrogenase (NADP) (EC 1.1.1.42), encoded by DOCAPOMN_03105.